RNA polymerase - Sphingobium sp. MI1205
KEGG pathway spmi03020
Organism: Sphingobium sp. MI1205 (Prokaryotes > Bacteria > Alphaproteobacteria > Sphingobium)
Genes are placed on KEGG's reference pathway by orthology. The organism may not use every step.
Class: Genetic Information Processing > Transcription

Genes
- rpoB (K663_03980): DNA-directed RNA polymerase subunit beta [K03043; EC 2.7.7.6]
- K663_03975: DNA-directed RNA polymerase subunit beta' [K03046; EC 2.7.7.6]
- K663_15350: DNA-directed RNA polymerase subunit alpha [K03040; EC 2.7.7.6]
- rpoZ (K663_03665): DNA-directed RNA polymerase subunit omega [K03060; EC 2.7.7.6]
